Purine catabolism in Parageobacillus toebii
Subsystem of Parageobacillus_toebii_MAG_03_testmultiplegenomes (TheMEMOLab/SalmonMicrobialGenomeAtlas_SMGA), a genome-scale metabolic model of Parageobacillus toebii. It holds 8 reactions and 6 genes.

- 2-deoxyadenosine + phosphate ⇌ 2-Deoxy-D-ribose 1-phosphate + Adenine in the cytosol. Purine-Nucleoside Phosphorylase (Deoxyadenosine) (EC 2.4.2.1), encoded by Parageobacillus_toebii_MAG_03__testmultiplegenomes.RAST.CDS.2977 or Parageobacillus_toebii_MAG_03__testmultiplegenomes.RAST.CDS.1036.
- Deoxyguanosine + phosphate ⇌ 2-Deoxy-D-ribose 1-phosphate + Guanine in the cytosol. Purine-Nucleoside Phosphorylase (Deoxyguanosine) (EC 2.4.2.1, 2.4.2.4), encoded by Parageobacillus_toebii_MAG_03__testmultiplegenomes.RAST.CDS.1036 or Parageobacillus_toebii_MAG_03__testmultiplegenomes.RAST.CDS.2977.
- Deoxyinosine + phosphate ⇌ 2-Deoxy-D-ribose 1-phosphate + Hypoxanthine in the cytosol. Purine-Nucleoside Phosphorylase (Deoxyinosine) (EC 2.4.2.1, 2.4.2.4), encoded by Parageobacillus_toebii_MAG_03__testmultiplegenomes.RAST.CDS.1036 or Parageobacillus_toebii_MAG_03__testmultiplegenomes.RAST.CDS.2977.
- Inosine + phosphate ⇌ Hypoxanthine + alpha-D-Ribose 1-phosphate in the cytosol. Purine-Nucleoside Phosphorylase (Inosine) (EC 2.4.2.1, 2.4.2.15), encoded by Parageobacillus_toebii_MAG_03__testmultiplegenomes.RAST.CDS.1036 or Parageobacillus_toebii_MAG_03__testmultiplegenomes.RAST.CDS.2977.
- Guanosine + phosphate ⇌ Guanine + alpha-D-Ribose 1-phosphate in the cytosol. Purine-Nucleoside Phosphorylase (Guanosine) (EC 2.4.2.1, 2.4.2.15), encoded by Parageobacillus_toebii_MAG_03__testmultiplegenomes.RAST.CDS.2977 or Parageobacillus_toebii_MAG_03__testmultiplegenomes.RAST.CDS.1036.
- 5-Phospho-alpha-D-ribose 1-diphosphate + Xanthine → Diphosphate + Xanthosine 5-phosphate in the cytosol. xanthine phosphoribosyltransferase (EC 2.4.2.22, 2.4.2.8), encoded by Parageobacillus_toebii_MAG_03__testmultiplegenomes.RAST.CDS.1800.
- GTP + H2O → GMP + H+ + Diphosphate in the cytosol. Guanosine 5-Triphosphate Pyrophosphohydrolase, encoded by Parageobacillus_toebii_MAG_03__testmultiplegenomes.RAST.CDS.2582.
- H2O + NAD+ + Xanthine → H+ + NADH + Urate in the cytosol. Xanthine:NAD+ Oxidoreductase, encoded by Parageobacillus_toebii_MAG_03__testmultiplegenomes.RAST.CDS.741 or Parageobacillus_toebii_MAG_03__testmultiplegenomes.RAST.CDS.740.

Genes: Parageobacillus_toebii_MAG_03__testmultiplegenomes.RAST.CDS.2977, Parageobacillus_toebii_MAG_03__testmultiplegenomes.RAST.CDS.1036, Parageobacillus_toebii_MAG_03__testmultiplegenomes.RAST.CDS.1800, Parageobacillus_toebii_MAG_03__testmultiplegenomes.RAST.CDS.2582, Parageobacillus_toebii_MAG_03__testmultiplegenomes.RAST.CDS.741, Parageobacillus_toebii_MAG_03__testmultiplegenomes.RAST.CDS.740